Metabolic pathways - Turicibacter sp. H121 (part 1 of 4)
KEGG pathway tur01100
Organism: Turicibacter sp. H121 (Prokaryotes > Bacteria > other Bacillota > Turicibacter)
The steps and any description are KEGG's general ones. This genome's genes are matched to them by orthology.
Class: Pathway map

[Fatty acid biosynthesis, elongation (module M00083, complete in this genome)]
1) Acetyl-[acyl-carrier protein] + Malonyl-[acyl-carrier protein] <=> Acetoacetyl-[acp]. Acetyl-[acyl-carrier protein] + Malonyl-[acyl-carrier protein] <=> Acetoacetyl-[acp] + CO2 + Acyl-carrier protein (R04355, EC 2.3.1.179). Catalysed by 3-oxoacyl-[acyl-carrier-protein] synthase II: AT726_07345.
2) Acetoacetyl-[acp] <=> (3R)-3-Hydroxybutanoyl-[acyl-carrier protein]. (3R)-3-Hydroxybutanoyl-[acyl-carrier protein] + NADP+ <=> Acetoacetyl-[acp] + NADPH + H+ (R04533, EC 1.1.1.100). Catalysed by 3-oxoacyl-[acyl-carrier protein] reductase: AT726_02895, AT726_07340.
3) (3R)-3-Hydroxybutanoyl-[acyl-carrier protein] <=> But-2-enoyl-[acyl-carrier protein]. (3R)-3-Hydroxybutanoyl-[acyl-carrier protein] <=> But-2-enoyl-[acyl-carrier protein] + H2O (R04428, EC 4.2.1.59). Catalysed by 3-hydroxyacyl-[acyl-carrier-protein] dehydratase: AT726_07350.
4) But-2-enoyl-[acyl-carrier protein] <=> Butyryl-[acp]. Butyryl-[acp] + NAD+ <=> But-2-enoyl-[acyl-carrier protein] + NADH + H+ (R04429, EC 1.3.1.9). Catalysed by enoyl-[acyl-carrier protein] reductase II: AT726_07330.
5) Butyryl-[acp] + Malonyl-[acyl-carrier protein] <=> 3-Oxohexanoyl-[acp]. Butyryl-[acp] + Malonyl-[acyl-carrier protein] <=> 3-Oxohexanoyl-[acp] + CO2 + Acyl-carrier protein (R04952, EC 2.3.1.179). Catalysed by 3-oxoacyl-[acyl-carrier-protein] synthase II: AT726_07345.
6) 3-Oxohexanoyl-[acp] <=> (3R)-3-Hydroxyhexanoyl-[acyl-carrier protein]. (3R)-3-Hydroxyhexanoyl-[acyl-carrier protein] + NADP+ <=> 3-Oxohexanoyl-[acp] + NADPH + H+ (R04953, EC 1.1.1.100). Catalysed by 3-oxoacyl-[acyl-carrier protein] reductase: AT726_02895, AT726_07340.
7) (3R)-3-Hydroxyhexanoyl-[acyl-carrier protein] <=> trans-Hex-2-enoyl-[acp]. (3R)-3-Hydroxyhexanoyl-[acyl-carrier protein] <=> trans-Hex-2-enoyl-[acp] + H2O (R04954, EC 4.2.1.59). Catalysed by 3-hydroxyacyl-[acyl-carrier-protein] dehydratase: AT726_07350.
8) trans-Hex-2-enoyl-[acp] <=> Hexanoyl-[acp]. Hexanoyl-[acp] + NAD+ <=> trans-Hex-2-enoyl-[acp] + NADH + H+ (R04955, EC 1.3.1.9). Catalysed by enoyl-[acyl-carrier protein] reductase II: AT726_07330.
9) Hexanoyl-[acp] + Malonyl-[acyl-carrier protein] <=> 3-Oxooctanoyl-[acp]. Hexanoyl-[acp] + Malonyl-[acyl-carrier protein] <=> 3-Oxooctanoyl-[acp] + CO2 + Acyl-carrier protein (R04957, EC 2.3.1.179). Catalysed by 3-oxoacyl-[acyl-carrier-protein] synthase II: AT726_07345.
10) 3-Oxooctanoyl-[acp] <=> (3R)-3-Hydroxyoctanoyl-[acyl-carrier protein]. (3R)-3-Hydroxyoctanoyl-[acyl-carrier protein] + NADP+ <=> 3-Oxooctanoyl-[acp] + NADPH + H+ (R04536, EC 1.1.1.100). Catalysed by 3-oxoacyl-[acyl-carrier protein] reductase: AT726_02895, AT726_07340.
11) (3R)-3-Hydroxyoctanoyl-[acyl-carrier protein] <=> trans-Oct-2-enoyl-[acp]. (3R)-3-Hydroxyoctanoyl-[acyl-carrier protein] <=> trans-Oct-2-enoyl-[acp] + H2O (R04537, EC 4.2.1.59). Catalysed by 3-hydroxyacyl-[acyl-carrier-protein] dehydratase: AT726_07350.
12) trans-Oct-2-enoyl-[acp] <=> Octanoyl-[acp]. Octanoyl-[acp] + NAD+ <=> trans-Oct-2-enoyl-[acp] + NADH + H+ (R04958, EC 1.3.1.9). Catalysed by enoyl-[acyl-carrier protein] reductase II: AT726_07330.
13) Octanoyl-[acp] + Malonyl-[acyl-carrier protein] <=> 3-Oxodecanoyl-[acp]. Octanoyl-[acp] + Malonyl-[acyl-carrier protein] <=> 3-Oxodecanoyl-[acp] + CO2 + Acyl-carrier protein (R04960, EC 2.3.1.179). Catalysed by 3-oxoacyl-[acyl-carrier-protein] synthase II: AT726_07345.
14) 3-Oxodecanoyl-[acp] <=> (3R)-3-Hydroxydecanoyl-[acyl-carrier protein]. (3R)-3-Hydroxydecanoyl-[acyl-carrier protein] + NADP+ <=> 3-Oxodecanoyl-[acp] + NADPH (R04534, EC 1.1.1.100). Catalysed by 3-oxoacyl-[acyl-carrier protein] reductase: AT726_02895, AT726_07340.
15) (3R)-3-Hydroxydecanoyl-[acyl-carrier protein] <=> trans-Dec-2-enoyl-[acp]. (3R)-3-Hydroxydecanoyl-[acyl-carrier protein] <=> trans-Dec-2-enoyl-[acp] + H2O (R04535, EC 4.2.1.59). Catalysed by 3-hydroxyacyl-[acyl-carrier-protein] dehydratase: AT726_07350.
16) trans-Dec-2-enoyl-[acp] <=> Decanoyl-[acp]. Decanoyl-[acp] + NAD+ <=> trans-Dec-2-enoyl-[acp] + NADH + H+ (R04961, EC 1.3.1.9). Catalysed by enoyl-[acyl-carrier protein] reductase II: AT726_07330.
17) Decanoyl-[acp] + Malonyl-[acyl-carrier protein] <=> 3-Oxododecanoyl-[acp]. Decanoyl-[acp] + Malonyl-[acyl-carrier protein] <=> 3-Oxododecanoyl-[acp] + CO2 + Acyl-carrier protein (R04963, EC 2.3.1.179). Catalysed by 3-oxoacyl-[acyl-carrier-protein] synthase II: AT726_07345.
18) 3-Oxododecanoyl-[acp] <=> (3R)-3-Hydroxydodecanoyl-[acyl-carrier protein]. (3R)-3-Hydroxydodecanoyl-[acyl-carrier protein] + NADP+ <=> 3-Oxododecanoyl-[acp] + NADPH + H+ (R04964, EC 1.1.1.100). Catalysed by 3-oxoacyl-[acyl-carrier protein] reductase: AT726_02895, AT726_07340.
19) (3R)-3-Hydroxydodecanoyl-[acyl-carrier protein] <=> trans-Dodec-2-enoyl-[acp]. (3R)-3-Hydroxydodecanoyl-[acyl-carrier protein] <=> trans-Dodec-2-enoyl-[acp] + H2O (R04965, EC 4.2.1.59). Catalysed by 3-hydroxyacyl-[acyl-carrier-protein] dehydratase: AT726_07350.
20) trans-Dodec-2-enoyl-[acp] <=> Dodecanoyl-[acyl-carrier protein]. Dodecanoyl-[acyl-carrier protein] + NAD+ <=> trans-Dodec-2-enoyl-[acp] + NADH + H+ (R04724, EC 1.3.1.9). Catalysed by enoyl-[acyl-carrier protein] reductase II: AT726_07330.
21) Dodecanoyl-[acyl-carrier protein] + Malonyl-[acyl-carrier protein] <=> 3-Oxotetradecanoyl-[acp]. Dodecanoyl-[acyl-carrier protein] + Malonyl-[acyl-carrier protein] <=> 3-Oxotetradecanoyl-[acp] + CO2 + Acyl-carrier protein (R04726, EC 2.3.1.179). Catalysed by 3-oxoacyl-[acyl-carrier-protein] synthase II: AT726_07345.
22) 3-Oxotetradecanoyl-[acp] <=> (3R)-3-Hydroxytetradecanoyl-[acyl-carrier protein]. (3R)-3-Hydroxytetradecanoyl-[acyl-carrier protein] + NADP+ <=> 3-Oxotetradecanoyl-[acp] + NADPH + H+ (R04566, EC 1.1.1.100). Catalysed by 3-oxoacyl-[acyl-carrier protein] reductase: AT726_02895, AT726_07340.
23) (3R)-3-Hydroxytetradecanoyl-[acyl-carrier protein] <=> trans-Tetradec-2-enoyl-[acp]. (3R)-3-Hydroxytetradecanoyl-[acyl-carrier protein] <=> trans-Tetradec-2-enoyl-[acp] + H2O (R04568, EC 4.2.1.59). Catalysed by 3-hydroxyacyl-[acyl-carrier-protein] dehydratase: AT726_07350.
24) trans-Tetradec-2-enoyl-[acp] <=> Tetradecanoyl-[acp]. Tetradecanoyl-[acp] + NAD+ <=> trans-Tetradec-2-enoyl-[acp] + NADH + H+ (R04966, EC 1.3.1.9). Catalysed by enoyl-[acyl-carrier protein] reductase II: AT726_07330.
25) Tetradecanoyl-[acp] + Malonyl-[acyl-carrier protein] <=> 3-Oxohexadecanoyl-[acp]. Tetradecanoyl-[acp] + Malonyl-[acyl-carrier protein] <=> 3-Oxohexadecanoyl-[acp] + CO2 + Acyl-carrier protein (R04968, EC 2.3.1.179). Catalysed by 3-oxoacyl-[acyl-carrier-protein] synthase II: AT726_07345.
26) 3-Oxohexadecanoyl-[acp] <=> (3R)-3-Hydroxypalmitoyl-[acyl-carrier protein]. (3R)-3-Hydroxypalmitoyl-[acyl-carrier protein] + NADP+ <=> 3-Oxohexadecanoyl-[acp] + NADPH + H+ (R04543, EC 1.1.1.100). Catalysed by 3-oxoacyl-[acyl-carrier protein] reductase: AT726_02895, AT726_07340.
27) (3R)-3-Hydroxypalmitoyl-[acyl-carrier protein] <=> trans-Hexadec-2-enoyl-[acp]. (3R)-3-Hydroxypalmitoyl-[acyl-carrier protein] <=> trans-Hexadec-2-enoyl-[acp] + H2O (R04544, EC 4.2.1.59). Catalysed by 3-hydroxyacyl-[acyl-carrier-protein] dehydratase: AT726_07350.
28) trans-Hexadec-2-enoyl-[acp] <=> Hexadecanoyl-[acp]. Hexadecanoyl-[acp] + NAD+ <=> trans-Hexadec-2-enoyl-[acp] + NADH + H+ (R04969, EC 1.3.1.9). Catalysed by enoyl-[acyl-carrier protein] reductase II: AT726_07330.

[Tetrahydrofolate biosynthesis, GTP => THF (module M00126, complete in this genome)]
1) GTP <=> Formamidopyrimidine nucleoside triphosphate. GTP + H2O <=> Formamidopyrimidine nucleoside triphosphate (R00428, EC 3.5.4.16). Catalysed by GTP cyclohydrolase IA: AT726_09530, AT726_11405.
2) Formamidopyrimidine nucleoside triphosphate <=> 2,5-Diaminopyrimidine nucleoside triphosphate. Formamidopyrimidine nucleoside triphosphate + H2O <=> 2,5-Diaminopyrimidine nucleoside triphosphate + Formate (R05046, EC 3.5.4.16). Catalysed by GTP cyclohydrolase IA: AT726_09530, AT726_11405.
3) 2,5-Diaminopyrimidine nucleoside triphosphate <=> 2,5-Diamino-6-(5'-triphosphoryl-3',4'-trihydroxy-2'-oxopentyl)-amino-4-oxopyrimidine (R05048, EC 3.5.4.16). Catalysed by GTP cyclohydrolase IA: AT726_09530, AT726_11405.
4) 2,5-Diamino-6-(5'-triphosphoryl-3',4'-trihydroxy-2'-oxopentyl)-amino-4-oxopyrimidine <=> 7,8-Dihydroneopterin 3'-triphosphate. 7,8-Dihydroneopterin 3'-triphosphate + H2O <=> 2,5-Diamino-6-(5'-triphosphoryl-3',4'-trihydroxy-2'-oxopentyl)-amino-4-oxopyrimidine (R04639, EC 3.5.4.16). Catalysed by GTP cyclohydrolase IA: AT726_09530, AT726_11405.
5) 7,8-Dihydroneopterin 3'-triphosphate <=> Dihydroneopterin phosphate. Reaction R04638. No gene is listed for this step.
6) Dihydroneopterin phosphate <=> 7,8-Dihydroneopterin. Reaction R04621. No gene is listed for this step.
- Alternative to steps 5-6: 7,8-Dihydroneopterin 3'-triphosphate <=> 7,8-Dihydroneopterin. 7,8-Dihydroneopterin 3'-triphosphate + 3 H2O <=> 7,8-Dihydroneopterin + 3 Orthophosphate (R04620, EC 3.1.3.1). Catalysed by alkaline phosphatase: AT726_01025.
7) 7,8-Dihydroneopterin <=> 6-(Hydroxymethyl)-7,8-dihydropterin. 7,8-Dihydroneopterin <=> Glycolaldehyde + 6-(Hydroxymethyl)-7,8-dihydropterin (R03504, EC 4.1.2.25). Catalysed by 7,8-dihydroneopterin aldolase/epimerase/oxygenase: AT726_05145.
8) 6-(Hydroxymethyl)-7,8-dihydropterin <=> 6-Hydroxymethyl-7,8-dihydropterin diphosphate. ATP + 6-(Hydroxymethyl)-7,8-dihydropterin <=> AMP + 6-Hydroxymethyl-7,8-dihydropterin diphosphate (R03503, EC 2.7.6.3). Catalysed by 2-amino-4-hydroxy-6-hydroxymethyldihydropteridine diphosphokinase: AT726_05140.
9) From the product of step 7: 6-(Hydroxymethyl)-7,8-dihydropterin <=> Dihydropteroate. 6-(Hydroxymethyl)-7,8-dihydropterin + 4-Aminobenzoate <=> Dihydropteroate + H2O (R03066, EC 2.5.1.15). Catalysed by dihydropteroate synthase: AT726_05150.
10) From the product of step 8: 6-Hydroxymethyl-7,8-dihydropterin diphosphate <=> Dihydropteroate. 6-Hydroxymethyl-7,8-dihydropterin diphosphate + 4-Aminobenzoate <=> Diphosphate + Dihydropteroate (R03067, EC 2.5.1.15). Catalysed by dihydropteroate synthase: AT726_05150.
11) Dihydropteroate <=> Dihydrofolate. ATP + Dihydropteroate + L-Glutamate <=> ADP + Orthophosphate + Dihydrofolate (R02237, EC 6.3.2.12, 6.3.2.17). Catalysed by dihydrofolate synthase / folylpolyglutamate synthase: AT726_02565.
12) Dihydrofolate <=> Tetrahydrofolate. Tetrahydrofolate + NAD+ <=> Dihydrofolate + NADH + H+ (R00936, EC 1.5.1.3). Catalysed by dihydrofolate reductase: AT726_01775. Alternatively: Tetrahydrofolate + NADP+ <=> Dihydrofolate + NADPH + H+ (R00939, EC 1.5.1.3). Catalysed by dihydrofolate reductase: AT726_01775.

[De novo purine biosynthesis, PRPP + glutamine => IMP (module M00048, complete in this genome)]
1) 5-Phospho-alpha-D-ribose 1-diphosphate + L-Glutamine <=> 5-Phosphoribosylamine. 5-Phosphoribosylamine + Diphosphate + L-Glutamate <=> L-Glutamine + 5-Phospho-alpha-D-ribose 1-diphosphate + H2O (R01072, EC 2.4.2.14). Catalysed by amidophosphoribosyltransferase: AT726_05520.
2) 5-Phosphoribosylamine <=> 5'-Phosphoribosylglycinamide. ATP + 5-Phosphoribosylamine + Glycine <=> ADP + Orthophosphate + 5'-Phosphoribosylglycinamide (R04144, EC 6.3.4.13). Catalysed by phosphoribosylamine---glycine ligase: AT726_05500.
3) 5'-Phosphoribosylglycinamide <=> 5'-Phosphoribosyl-N-formylglycinamide. 10-Formyltetrahydrofolate + 5'-Phosphoribosylglycinamide <=> Tetrahydrofolate + 5'-Phosphoribosyl-N-formylglycinamide (R04325, EC 2.1.2.2). Catalysed by phosphoribosylglycinamide formyltransferase 1: AT726_05510.
4) 5'-Phosphoribosyl-N-formylglycinamide <=> 2-(Formamido)-N1-(5'-phosphoribosyl)acetamidine. ATP + 5'-Phosphoribosyl-N-formylglycinamide + L-Glutamine + H2O <=> ADP + Orthophosphate + 2-(Formamido)-N1-(5'-phosphoribosyl)acetamidine + L-Glutamate (R04463, EC 6.3.5.3). Catalysed by phosphoribosylformylglycinamidine synthase: AT726_05530.
5) 2-(Formamido)-N1-(5'-phosphoribosyl)acetamidine <=> Aminoimidazole ribotide. ATP + 2-(Formamido)-N1-(5'-phosphoribosyl)acetamidine <=> ADP + Orthophosphate + Aminoimidazole ribotide (R04208, EC 6.3.3.1). Catalysed by phosphoribosylformylglycinamidine cyclo-ligase: AT726_05515.
6) Aminoimidazole ribotide <=> 5-Carboxyamino-1-(5-phospho-D-ribosyl)imidazole. ATP + Aminoimidazole ribotide + HCO3- <=> ADP + Orthophosphate + 5-Carboxyamino-1-(5-phospho-D-ribosyl)imidazole (R07404, EC 6.3.4.18). Catalysed by 5-(carboxyamino)imidazole ribonucleotide synthase: AT726_05535.
7) 5-Carboxyamino-1-(5-phospho-D-ribosyl)imidazole <=> 1-(5-Phospho-D-ribosyl)-5-amino-4-imidazolecarboxylate (R07405, EC 5.4.99.18). Catalysed by 5-(carboxyamino)imidazole ribonucleotide mutase: AT726_05540.
8) 1-(5-Phospho-D-ribosyl)-5-amino-4-imidazolecarboxylate <=> 1-(5'-Phosphoribosyl)-5-amino-4-(N-succinocarboxamide)-imidazole. ATP + 1-(5-Phospho-D-ribosyl)-5-amino-4-imidazolecarboxylate + L-Aspartate <=> ADP + Orthophosphate + 1-(5'-Phosphoribosyl)-5-amino-4-(N-succinocarboxamide)-imidazole (R04591, EC 6.3.2.6). Catalysed by phosphoribosylaminoimidazole-succinocarboxamide synthase: AT726_05525.
9) 1-(5'-Phosphoribosyl)-5-amino-4-(N-succinocarboxamide)-imidazole <=> 1-(5'-Phosphoribosyl)-5-amino-4-imidazolecarboxamide. 1-(5'-Phosphoribosyl)-5-amino-4-(N-succinocarboxamide)-imidazole <=> Fumarate + 1-(5'-Phosphoribosyl)-5-amino-4-imidazolecarboxamide (R04559, EC 4.3.2.2). Catalysed by adenylosuccinate lyase: AT726_06385.
10) 1-(5'-Phosphoribosyl)-5-amino-4-imidazolecarboxamide <=> 1-(5'-Phosphoribosyl)-5-formamido-4-imidazolecarboxamide. 10-Formyltetrahydrofolate + 1-(5'-Phosphoribosyl)-5-amino-4-imidazolecarboxamide <=> Tetrahydrofolate + 1-(5'-Phosphoribosyl)-5-formamido-4-imidazolecarboxamide (R04560, EC 2.1.2.3). Catalysed by phosphoribosylaminoimidazolecarboxamide formyltransferase / IMP cyclohydrolase: purH (AT726_05505).
11) 1-(5'-Phosphoribosyl)-5-formamido-4-imidazolecarboxamide <=> IMP. IMP + H2O <=> 1-(5'-Phosphoribosyl)-5-formamido-4-imidazolecarboxamide (R01127, EC 3.5.4.10). Catalysed by phosphoribosylaminoimidazolecarboxamide formyltransferase / IMP cyclohydrolase: purH.

[Glycolysis (Embden-Meyerhof pathway), glucose => pyruvate (module M00001, complete in this genome)]
1) alpha-D-Glucose <=> alpha-D-Glucose 6-phosphate. ATP + alpha-D-Glucose <=> ADP + alpha-D-Glucose 6-phosphate (R01786, EC 2.7.1.2). Catalysed by glucokinase: AT726_10580.
2) alpha-D-Glucose 6-phosphate <=> D-Fructose 6-phosphate (R13199, EC 5.3.1.9). Catalysed by glucose-6-phosphate isomerase: AT726_02905.
3) D-Fructose 6-phosphate <=> D-Fructose 1,6-bisphosphate. ATP + D-Fructose 6-phosphate <=> ADP + D-Fructose 1,6-bisphosphate (R00756, EC 2.7.1.11). Catalysed by 6-phosphofructokinase 1: AT726_02755.
4) D-Fructose 1,6-bisphosphate <=> Glycerone phosphate + D-Glyceraldehyde 3-phosphate (R01068, EC 4.1.2.13). Catalysed by fructose-bisphosphate aldolase, class II: AT726_07900.
5) Glycerone phosphate <=> D-Glyceraldehyde 3-phosphate. D-Glyceraldehyde 3-phosphate <=> Glycerone phosphate (R01015, EC 5.3.1.1). Catalysed by triosephosphate isomerase (TIM): tpiA (AT726_03155), tpiA (AT726_06910).
6) D-Glyceraldehyde 3-phosphate <=> 3-Phospho-D-glyceroyl phosphate. D-Glyceraldehyde 3-phosphate + Orthophosphate + NAD+ <=> 3-Phospho-D-glyceroyl phosphate + NADH + H+ (R01061, EC 1.2.1.12). Catalysed by glyceraldehyde 3-phosphate dehydrogenase (phosphorylating): AT726_06895.
7) 3-Phospho-D-glyceroyl phosphate <=> 3-Phospho-D-glycerate. ATP + 3-Phospho-D-glycerate <=> ADP + 3-Phospho-D-glyceroyl phosphate (R01512, EC 2.7.2.3). Catalysed by phosphoglycerate kinase: AT726_06905.
8) 3-Phospho-D-glycerate <=> 2-Phospho-D-glycerate. 2-Phospho-D-glycerate <=> 3-Phospho-D-glycerate (R01518, EC 5.4.2.12). Catalysed by 2,3-bisphosphoglycerate-independent phosphoglycerate mutase: AT726_07705.
9) 2-Phospho-D-glycerate <=> Phosphoenolpyruvate. 2-Phospho-D-glycerate <=> Phosphoenolpyruvate + H2O (R00658, EC 4.2.1.11). Catalysed by enolase 1/2/3: eno (AT726_07715).
10) Phosphoenolpyruvate <=> Pyruvate. ATP + Pyruvate <=> ADP + Phosphoenolpyruvate (R00200, EC 2.7.1.40). Catalysed by pyruvate kinase: AT726_02750.

[PreQ1 biosynthesis, GTP => 7-Aminomethyl-7-deazaguanine (module M00988, complete in this genome)]
1) GTP <=> Formamidopyrimidine nucleoside triphosphate. Reaction R00428 (AT726_09530, AT726_11405), as in step 1 of module M00126.
2) Formamidopyrimidine nucleoside triphosphate <=> 2,5-Diaminopyrimidine nucleoside triphosphate. Reaction R05046 (AT726_09530, AT726_11405), as in step 2 of module M00126.
3) 2,5-Diaminopyrimidine nucleoside triphosphate <=> 2,5-Diamino-6-(5'-triphosphoryl-3',4'-trihydroxy-2'-oxopentyl)-amino-4-oxopyrimidine. Reaction R05048 (AT726_09530, AT726_11405), as in step 3 of module M00126.
4) 2,5-Diamino-6-(5'-triphosphoryl-3',4'-trihydroxy-2'-oxopentyl)-amino-4-oxopyrimidine <=> 7,8-Dihydroneopterin 3'-triphosphate. Reaction R04639 (AT726_09530, AT726_11405), as in step 4 of module M00126.
5) 7,8-Dihydroneopterin 3'-triphosphate <=> 6-Carboxy-5,6,7,8-tetrahydropterin. 7,8-Dihydroneopterin 3'-triphosphate + H2O <=> 6-Carboxy-5,6,7,8-tetrahydropterin + Acetaldehyde + Triphosphate (R09959, EC 4.1.2.50). Catalysed by 6-pyruvoyltetrahydropterin/6-carboxytetrahydropterin synthase: AT726_11395.
6) 6-Carboxy-5,6,7,8-tetrahydropterin <=> 7-Carboxy-7-carbaguanine. 6-Carboxy-5,6,7,8-tetrahydropterin <=> 7-Carboxy-7-carbaguanine + Ammonia (R10002, EC 4.3.99.3). Catalysed by 7-carboxy-7-deazaguanine synthase: AT726_11400.
7) 7-Carboxy-7-carbaguanine <=> 7-Cyano-7-carbaguanine. 2 ATP + Ammonia + 7-Carboxy-7-carbaguanine <=> 2 AMP + 2 Diphosphate + 7-Cyano-7-carbaguanine (R09978, EC 6.3.4.20). Catalysed by 7-cyano-7-deazaguanine synthase: AT726_11410.
8) 7-Cyano-7-carbaguanine <=> 7-Aminomethyl-7-carbaguanine. 7-Aminomethyl-7-carbaguanine + 2 NADP+ <=> 7-Cyano-7-carbaguanine + 2 NADPH + 2 H+ (R07605, EC 1.7.1.13). Catalysed by 7-cyano-7-deazaguanine reductase: AT726_11415.

[UDP-MurNAc biosynthesis, Fru-6P => UDP-MurNAc (module M00995, complete in this genome)]
1) D-Fructose 6-phosphate <=> D-Glucosamine 6-phosphate. L-Glutamine + D-Fructose 6-phosphate <=> L-Glutamate + D-Glucosamine 6-phosphate (R00768, EC 2.6.1.16). Catalysed by glutamine---fructose-6-phosphate transaminase (isomerizing): AT726_06825.
2) D-Glucosamine 6-phosphate <=> alpha-D-Glucosamine 1-phosphate. alpha-D-Glucosamine 1-phosphate <=> D-Glucosamine 6-phosphate (R02060, EC 5.4.2.10). Catalysed by phosphoglucosamine mutase: AT726_06820.
3) alpha-D-Glucosamine 1-phosphate <=> N-Acetyl-alpha-D-glucosamine 1-phosphate. Acetyl-CoA + alpha-D-Glucosamine 1-phosphate <=> CoA + N-Acetyl-alpha-D-glucosamine 1-phosphate (R05332, EC 2.3.1.157). Catalysed by bifunctional UDP-N-acetylglucosamine pyrophosphorylase / glucosamine-1-phosphate N-acetyltransferase: glmU (AT726_05575).
4) N-Acetyl-alpha-D-glucosamine 1-phosphate <=> UDP-N-acetyl-alpha-D-glucosamine. UTP + N-Acetyl-alpha-D-glucosamine 1-phosphate <=> Diphosphate + UDP-N-acetyl-alpha-D-glucosamine (R00416, EC 2.7.7.23). Catalysed by bifunctional UDP-N-acetylglucosamine pyrophosphorylase / glucosamine-1-phosphate N-acetyltransferase: glmU.
5) UDP-N-acetyl-alpha-D-glucosamine <=> UDP-N-acetyl-3-(1-carboxyvinyl)-D-glucosamine. Phosphoenolpyruvate + UDP-N-acetyl-alpha-D-glucosamine <=> UDP-N-acetyl-3-(1-carboxyvinyl)-D-glucosamine + Orthophosphate (R00660, EC 2.5.1.7). Catalysed by UDP-N-acetylglucosamine 1-carboxyvinyltransferase: AT726_04945.
6) UDP-N-acetyl-3-(1-carboxyvinyl)-D-glucosamine <=> UDP-N-acetylmuramate. UDP-N-acetylmuramate + NAD+ <=> UDP-N-acetyl-3-(1-carboxyvinyl)-D-glucosamine + NADH + H+ (R03191, EC 1.3.1.98). Catalysed by UDP-N-acetylmuramate dehydrogenase: AT726_00620. Alternatively: UDP-N-acetylmuramate + NADP+ <=> UDP-N-acetyl-3-(1-carboxyvinyl)-D-glucosamine + NADPH + H+ (R03192, EC 1.3.1.98). Catalysed by UDP-N-acetylmuramate dehydrogenase: AT726_00620.

[Coenzyme A biosynthesis, pantothenate => CoA (module M00120, complete in this genome)]
1) Pantothenate <=> D-4'-Phosphopantothenate. ATP + Pantothenate <=> ADP + D-4'-Phosphopantothenate (R03018, EC 2.7.1.33). Catalysed by type III pantothenate kinase: AT726_07485.
2) D-4'-Phosphopantothenate <=> (R)-4'-Phosphopantothenoyl-L-cysteine. CTP + D-4'-Phosphopantothenate + L-Cysteine <=> CMP + Diphosphate + (R)-4'-Phosphopantothenoyl-L-cysteine (R04231, EC 6.3.2.5). Catalysed by phosphopantothenoylcysteine decarboxylase / phosphopantothenate---cysteine ligase: AT726_07480.
3) (R)-4'-Phosphopantothenoyl-L-cysteine <=> Pantetheine 4'-phosphate. (R)-4'-Phosphopantothenoyl-L-cysteine <=> Pantetheine 4'-phosphate + CO2 (R03269, EC 4.1.1.36). Catalysed by phosphopantothenoylcysteine decarboxylase / phosphopantothenate---cysteine ligase: AT726_07480.
4) Pantetheine 4'-phosphate <=> Dephospho-CoA. ATP + Pantetheine 4'-phosphate <=> Diphosphate + Dephospho-CoA (R03035, EC 2.7.7.3). Catalysed by pantetheine-phosphate adenylyltransferase: AT726_01005.
5) Dephospho-CoA <=> CoA. ATP + Dephospho-CoA <=> ADP + CoA (R00130, EC 2.7.1.24). Catalysed by dephospho-CoA kinase: AT726_02640.

[C1-unit interconversion, prokaryotes (module M00140, complete in this genome)]
1) Tetrahydrofolate <=> 5,10-Methylenetetrahydrofolate. 5,10-Methylenetetrahydrofolate + Glycine + H2O <=> Tetrahydrofolate + L-Serine (R00945, EC 2.1.2.1). Catalysed by glycine hydroxymethyltransferase: glyA (AT726_06400).
2) 5,10-Methylenetetrahydrofolate <=> 5,10-Methenyltetrahydrofolate. 5,10-Methylenetetrahydrofolate + NADP+ <=> 5,10-Methenyltetrahydrofolate + NADPH (R01220, EC 1.5.1.5). Catalysed by methylenetetrahydrofolate dehydrogenase (NADP+) / methenyltetrahydrofolate cyclohydrolase: AT726_06405.
3) 5,10-Methenyltetrahydrofolate <=> 10-Formyltetrahydrofolate. 5,10-Methenyltetrahydrofolate + H2O <=> 10-Formyltetrahydrofolate + H+ (R01655, EC 3.5.4.9). Catalysed by methylenetetrahydrofolate dehydrogenase (NADP+) / methenyltetrahydrofolate cyclohydrolase: AT726_06405.
4) 10-Formyltetrahydrofolate <=> Tetrahydrofolate. Tetrahydrofolate + Formate + ATP <=> ADP + Orthophosphate + 10-Formyltetrahydrofolate (R00943, EC 6.3.4.3). Catalysed by formate--tetrahydrofolate ligase: AT726_05545.

[Galactose degradation, Leloir pathway, galactose => alpha-D-glucose-1P (module M00632, complete in this genome)]
1) D-Galactose <=> alpha-D-Galactose (R10619, EC 5.1.3.3). Catalysed by aldose 1-epimerase: AT726_09010.
2) alpha-D-Galactose <=> alpha-D-Galactose 1-phosphate. ATP + alpha-D-Galactose <=> ADP + alpha-D-Galactose 1-phosphate (R01092, EC 2.7.1.6). Catalysed by galactokinase: AT726_09020.
3) alpha-D-Galactose 1-phosphate + UDP-glucose <=> UDP-alpha-D-galactose + D-Glucose 1-phosphate. UDP-glucose + alpha-D-Galactose 1-phosphate <=> D-Glucose 1-phosphate + UDP-alpha-D-galactose (R00955, EC 2.7.7.12). Catalysed by UDPglucose--hexose-1-phosphate uridylyltransferase: AT726_09025.
4) UDP-alpha-D-galactose <=> UDP-glucose. UDP-glucose <=> UDP-alpha-D-galactose (R00291, EC 5.1.3.2). Catalysed by UDP-glucose 4-epimerase: AT726_09030, AT726_10795.

[Fatty acid biosynthesis, initiation (module M00082, complete in this genome)]
1) Acetyl-CoA <=> Malonyl-CoA. ATP + Acetyl-CoA + HCO3- <=> ADP + Orthophosphate + Malonyl-CoA (R00742, EC 6.4.1.2). Catalysed by acetyl-CoA carboxylase, biotin carboxylase subunit: AT726_07310; acetyl-CoA carboxylase carboxyl transferase subunit alpha: AT726_07320; acetyl-CoA carboxylase carboxyl transferase subunit beta: AT726_07315; acetyl-CoA carboxylase biotin carboxyl carrier protein: AT726_07305.
2) Malonyl-CoA <=> Malonyl-[acyl-carrier protein]. Malonyl-CoA + Acyl-carrier protein <=> CoA + Malonyl-[acyl-carrier protein] (R01626, EC 2.3.1.39). Catalysed by [acyl-carrier-protein] S-malonyltransferase: AT726_07335.
3) From the substrate of step 1: Acetyl-CoA <=> Acetyl-[acyl-carrier protein]. Reaction R01624. No gene is listed for this step.
4) Acetyl-[acyl-carrier protein] + Malonyl-[acyl-carrier protein] <=> Acetoacetyl-[acp]. Reaction R04355 (AT726_07345), as in step 1 of module M00083.
- Alternative to steps 3-4: Acetyl-CoA + Malonyl-[acyl-carrier protein] <=> Acetoacetyl-[acp]. Acetyl-CoA + Malonyl-[acyl-carrier protein] <=> Acetoacetyl-[acp] + CoA + CO2 (R10707, EC 2.3.1.180). Catalysed by 3-oxoacyl-[acyl-carrier-protein] synthase III: AT726_07325.

[Glycogen biosynthesis, glucose-1P => glycogen/starch (module M00854, complete in this genome)]
1) D-Glucose 1-phosphate <=> UDP-glucose. UTP + D-Glucose 1-phosphate <=> Diphosphate + UDP-glucose (R00289, EC 2.7.7.9). Catalysed by UTP--glucose-1-phosphate uridylyltransferase: AT726_03340, AT726_05170.
2) UDP-glucose <=> Amylose. Reaction R00292. No gene is listed for this step.
3) From the substrate of step 1: D-Glucose 1-phosphate <=> ADP-glucose. ATP + D-Glucose 1-phosphate <=> Diphosphate + ADP-glucose (R00948, EC 2.7.7.27). Catalysed by glucose-1-phosphate adenylyltransferase: glgC (AT726_09145), AT726_09515.
4) ADP-glucose <=> Amylose. ADP-glucose + Amylose <=> ADP + Amylose (R02421, EC 2.4.1.21). Catalysed by starch synthase: AT726_08975, AT726_09150, AT726_09520.
5) Amylose <=> Starch (R02110, EC 2.4.1.18). Catalysed by 1,4-alpha-glucan branching enzyme: AT726_09140.

[Cysteine biosynthesis, serine => cysteine (module M00021, complete in this genome)]
1) L-Serine <=> O-Acetyl-L-serine. L-Serine + Acetyl-CoA <=> O-Acetyl-L-serine + CoA (R00586, EC 2.3.1.30). Catalysed by serine O-acetyltransferase: AT726_02890, AT726_03450.
2) O-Acetyl-L-serine + Hydrogen sulfide <=> L-Cysteine. O-Acetyl-L-serine + Hydrogen sulfide <=> L-Cysteine + Acetate (R00897, EC 2.5.1.47). Catalysed by cysteine synthase: AT726_09410.

[Citrate cycle, first carbon oxidation, oxaloacetate => 2-oxoglutarate (module M00010, complete in this genome)]
1) Oxaloacetate + Acetyl-CoA <=> Citrate. Citrate + CoA <=> Acetyl-CoA + H2O + Oxaloacetate (R00351, EC 2.3.3.3). Catalysed by citrate (Re)-synthase: AT726_12005.
2) Citrate <=> Isocitrate. Reaction R01325 then R01900 or R01324. No gene is listed for this step.
3) Isocitrate <=> 2-Oxoglutarate. Isocitrate + NAD+ <=> 2-Oxoglutarate + CO2 + NADH + H+ (R00709, EC 1.1.1.41). Catalysed by isocitrate dehydrogenase (NAD+): AT726_12015.

[Phosphate acetyltransferase-acetate kinase pathway, acetyl-CoA => acetate (module M00579, complete in this genome)]
1) Acetyl-CoA <=> Acetyl phosphate. Acetyl-CoA + Orthophosphate <=> CoA + Acetyl phosphate (R00230, EC 2.3.1.8). Catalysed by phosphate acetyltransferase: eutD (AT726_05625).
2) Acetyl phosphate <=> Acetate. ATP + Acetate <=> ADP + Acetyl phosphate (R00315, EC 2.7.2.1). Catalysed by acetate kinase: AT726_02770.

[Reductive pentose phosphate cycle (Calvin cycle) (module M00165, partly present)]
1) CO2 + D-Ribulose 1,5-bisphosphate <=> 3-Phospho-D-glycerate. Reaction R00024. No gene is listed for this step.
2) 3-Phospho-D-glycerate <=> 3-Phospho-D-glyceroyl phosphate. Reaction R01512 (AT726_06905), as in step 7 of module M00001.
3) 3-Phospho-D-glyceroyl phosphate <=> D-Glyceraldehyde 3-phosphate. Reaction R01061 (AT726_06895), as in step 6 of module M00001.
4) D-Glyceraldehyde 3-phosphate <=> Glycerone phosphate. Reaction R01015 (tpiA), as in step 5 of module M00001.
5) D-Glyceraldehyde 3-phosphate + Glycerone phosphate <=> D-Fructose 1,6-bisphosphate. Reaction R01068 (AT726_07900), as in step 4 of module M00001.
6) D-Fructose 1,6-bisphosphate <=> D-Fructose 6-phosphate. D-Fructose 1,6-bisphosphate + H2O <=> D-Fructose 6-phosphate + Orthophosphate (R00762, EC 3.1.3.11). Catalysed by fructose-1,6-bisphosphatase II: AT726_06520.
7) D-Fructose 6-phosphate + D-Glyceraldehyde 3-phosphate <=> D-Erythrose 4-phosphate + D-Xylulose 5-phosphate (R01067, EC 2.2.1.1). Catalysed by transketolase: AT726_09690.
8) D-Erythrose 4-phosphate + Glycerone phosphate <=> Sedoheptulose 1,7-bisphosphate. Sedoheptulose 1,7-bisphosphate <=> Glycerone phosphate + D-Erythrose 4-phosphate (R01829, EC 4.1.2.13). Catalysed by fructose-bisphosphate aldolase, class II: AT726_07900.
9) From the product of step 7: D-Erythrose 4-phosphate + D-Fructose 6-phosphate <=> Sedoheptulose 7-phosphate + D-Glyceraldehyde 3-phosphate. Reaction R08575. No gene is listed for this step.
10) From the product of step 8: Sedoheptulose 1,7-bisphosphate <=> Sedoheptulose 7-phosphate. Reaction R01845. No gene is listed for this step.
11) Sedoheptulose 7-phosphate + D-Glyceraldehyde 3-phosphate <=> D-Ribose 5-phosphate + D-Xylulose 5-phosphate (R01641, EC 2.2.1.1). Catalysed by transketolase: AT726_09690.
12) D-Ribose 5-phosphate <=> D-Ribulose 5-phosphate (R01056, EC 5.3.1.6). Catalysed by ribose 5-phosphate isomerase B: AT726_04295.
13) From the product of step 11: D-Xylulose 5-phosphate <=> D-Ribulose 5-phosphate. D-Ribulose 5-phosphate <=> D-Xylulose 5-phosphate (R01529, EC 5.1.3.1). Catalysed by ribulose-phosphate 3-epimerase: AT726_01460.
14) D-Ribulose 5-phosphate <=> D-Ribulose 1,5-bisphosphate. Reaction R01523. No gene is listed for this step.
